Pathway: RNA polymerase - Wolbachia endosymbiont of Drosophila ananassae
KEGG pathway wea03020
Organism: Wolbachia endosymbiont of Drosophila ananassae (Prokaryotes > Bacteria > Alphaproteobacteria > Wolbachia)
Derived from the reference map by orthology, which does not show that the pathway is active here.
Class: Genetic Information Processing > Transcription

Genes
  rpoB (EA652_0022): DNA-directed RNA polymerase, beta subunit [K13797; EC 2.7.7.6]
  rpoA (EA652_0507): DNA-directed RNA polymerase, alpha subunit [K03040; EC 2.7.7.6]
  rpoZ (EA652_1328): DNA-directed RNA polymerase, omega subunit [K03060; EC 2.7.7.6]
